Path2Models BMID000000140424: Biosynthesis of siderophore group nonribosomal peptides
Organism: Synechococcus sp. (strain JA-2-3B'a(2-13))
1 reaction and 1 gene.
The model assigns no subsystems; reactions are grouped by the KEGG pathway of their KEGG reaction, so a group may be only a fragment of its pathway. Arrows are two-way because the pipeline did not curate directions.

reaction | equation | compartment | EC | gene rule | PMID
chorismate hydroxymutase | chorismate(2-) <-> isochorismate(2-) | intracellular | 5.4.4.2, 5.4.99.6 | CYB_2299 | -